# Cardiolipin Biosynthesis CL(12:0/i-15:0/a-17:0/25:0) (SMP0194016)

Organism: Homo sapiens
Category: Metabolite Pathway / Metabolic

## Summary
Cardiolipin (CL) is an important component of the inner mitochondrial membrane where it constitutes about 20% of the total lipid composition. It is essential for the optimal function of numerous enzymes that are involved in mitochondrial energy metabolism (Wikipedia). Cardiolipin biosynthesis occurs mainly in the mitochondria, but there also exists an alternative synthesis route for CDP-diacylglycerol that takes place in the endoplasmic reticulum. This second route may supplement this pathway. All membrane-localized enzymes are coloured dark green in the image. First, dihydroxyacetone phosphate (or glycerone phosphate) from glycolysis is used by the cytosolic enzyme glycerol-3-phosphate dehydrogenase [NAD(+)] to synthesize sn-glycerol 3-phosphate. Second, the mitochondrial outer membrane enzyme glycerol-3-phosphate acyltransferase esterifies an acyl-group to the sn-1 position of sn-glycerol 3-phosphate to form 1-acyl-sn-glycerol 3-phosphate (lysophosphatidic acid or LPA). Third, the enzyme 1-acyl-sn-glycerol-3-phosphate acyltransferase converts LPA into phosphatidic acid (PA or 1,2-diacyl-sn-glycerol 3-phosphate) by esterifying an acyl-group to the sn-2 position of the glycerol backbone. PA is then transferred to the inner mitochondrial membrane to continue cardiolipin synthesis. Fourth, magnesium-dependent phosphatidate cytidylyltransferase catalyzes the conversion of PA into CDP-diacylglycerol. Fifth, CDP-diacylglycerol--glycerol-3-phosphate 3-phosphatidyltransferase synthesizes phosphatidylglycerophosphate (PGP). Sixth, phosphatidylglycerophosphatase and protein-tyrosine phosphatase dephosphorylates PGP to form phosphatidylglycerol (PG). Last, cardiolipin synthase catalyzes the synthesis of cardiolipin by transferring a phosphatidyl group from a second CDP-diacylglycerol to PG. It requires a divalent metal cation cofactor.

## References
PMID 16678169, PMID 21173190, PMID 22409430, PMID 16460752, PMID 24549054, PMID 7772607, PMID 14702039, PMID 17974005